# Cardiolipin Biosynthesis CL(10:0/10:0/i-20:0/24:0) (SMP0175845, PW177537)

Organism: Homo sapiens
Category: Metabolite Pathway / Metabolic

## Description
Cardiolipin (CL) is an important component of the inner mitochondrial membrane where it constitutes about 20% of the total lipid composition. It is essential for the optimal function of numerous enzymes that are involved in mitochondrial energy metabolism (Wikipedia). Cardiolipin biosynthesis occurs mainly in the mitochondria, but there also exists an alternative synthesis route for CDP-diacylglycerol that takes place in the endoplasmic reticulum. This second route may supplement this pathway. All membrane-localized enzymes are coloured dark green in the image. First, dihydroxyacetone phosphate (or glycerone phosphate) from glycolysis is used by the cytosolic enzyme glycerol-3-phosphate dehydrogenase [NAD(+)] to synthesize sn-glycerol 3-phosphate. Second, the mitochondrial outer membrane enzyme glycerol-3-phosphate acyltransferase esterifies an acyl-group to the sn-1 position of sn-glycerol 3-phosphate to form 1-acyl-sn-glycerol 3-phosphate (lysophosphatidic acid or LPA). Third, the enzyme 1-acyl-sn-glycerol-3-phosphate acyltransferase converts LPA into phosphatidic acid (PA or 1,2-diacyl-sn-glycerol 3-phosphate) by esterifying an acyl-group to the sn-2 position of the glycerol backbone. PA is then transferred to the inner mitochondrial membrane to continue cardiolipin synthesis. Fourth, magnesium-dependent phosphatidate cytidylyltransferase catalyzes the conversion of PA into CDP-diacylglycerol. Fifth, CDP-diacylglycerol--glycerol-3-phosphate 3-phosphatidyltransferase synthesizes phosphatidylglycerophosphate (PGP). Sixth, phosphatidylglycerophosphatase and protein-tyrosine phosphatase dephosphorylates PGP to form phosphatidylglycerol (PG). Last, cardiolipin synthase catalyzes the synthesis of cardiolipin by transferring a phosphatidyl group from a second CDP-diacylglycerol to PG. It requires a divalent metal cation cofactor.

## References
PMID 16678169, PMID 21173190, PMID 22409430, PMID 18238778, PMID 16460752, PMID 24549054, PMID 7772607, PMID 14702039, PMID 17974005